Intracellular demand in Achromobacter xylosoxidans
Subsystem of Achromobacter xylosoxidans GCA_001558915.2 (cristalzucsd/Achromobacter_xylosoxidans), a genome-scale metabolic model of Achromobacter xylosoxidans. It holds 6 reactions.
The model file names no subsystems; reactions are grouped by the subsystem or pathway that their identifiers have in BiGG, VMH, KEGG or MetaCyc, so a group may be only a fragment of its pathway.

Boundary reactions, cytoplasm, leaves the system: S-Adenosyl-4-methylthio-2-oxobutanoate; 5'-deoxyribose; Oxamate; Aminoacetaldehyde; P-Cresol; (2R,4S)-2-methyl-2,3,3,4-tetrahydroxytetrahydrofuran.